De Novo Triacylglycerol Biosynthesis TG(19:0/a-25:0/20:0) (PW142129)

Organism: Mus musculus
Category: Metabolic
Propagated by homology from PW034386

Reactions among these elements:
1. Dihydroxyacetone phosphate + NADH => Glycerol 3-phosphate + NAD; catalyst: Glycerol-3-phosphate dehydrogenase [NAD(+)], cytoplasmic (Gpd1)
2. Nonadecanoyl-CoA + Glycerol 3-phosphate => Coenzyme A + LysoPA(19:0/0:0); catalyst: Glycerol-3-phosphate acyltransferase (Gpam), glycerol-3-phosphate acyltransferase
3. LysoPA(19:0/0:0) + Anteisopentacosanoyl-CoA => Coenzyme A + PA(19:0/a-25:0); catalyst: 1-Acyl-sn-glycerol-3-phosphate acyltransferase (Agpat2)
4. PA(19:0/a-25:0) + Water => DG(19:0/a-25:0/0:0) + Phosphate; catalyst: Phosphatidate phosphatase (Lpin1)
5. DG(19:0/a-25:0/0:0) + Eicosanoyl-CoA => TG(19:0/a-25:0/20:0) + Coenzyme A; catalyst: Diacylglycerol O-acyltransferase

Proteins:
Glycerol-3-phosphate dehydrogenase [NAD(+)], cytoplasmic (Gpd1, P13707); Glycerol-3-phosphate dehydrogenase [NAD(+)], cytoplasmic (Gpd1, Q5DTS5); Glycerol-3-phosphate acyltransferase; 1-acyl-sn-glycerol-3-phosphate acyltransferase

Genes in the diagram:
Gpam, Agpat1, Lpin1, Dgat1

Metabolites:
Anteisopentacosanoyl-CoA; Coenzyme A; DG(19:0/a-25:0/0:0); Dihydroxyacetone phosphate; Eicosanoyl-CoA; Glycerol 3-phosphate; Hydrogen Ion; LysoPA(19:0/0:0); NAD; NADH; Nonadecanoyl-CoA; PA(19:0/a-25:0); Phosphate; TG(19:0/a-25:0/20:0); Water

Description:
A triglyceride (TG, triacylglycerol, TAG, or triacylglyceride) is an ester derived from glycerol and three fatty acids. Triglycerides are the main constituents of body fat in humans and other animals, as well as vegetable fat. They are also present in the blood to enable the bidirectional transference of adipose fat and blood glucose from the liver, and are a major component of human skin oils. (Wikipedia) De novo biosynthesis of triglycerides is also known as the phosphatidic acid pathway, and it is mainly associated with the liver and adipose tissue. All membrane-localized enzymes are coloured dark green in the image. First, dihydroxyacetone phosphate (or glycerone phosphate) from glycolysis is used by the cytosolic enzyme glycerol-3-phosphate dehydrogenase [NAD(+)] to synthesize sn-glycerol 3-phosphate. Second, the mitochondrial outer membrane enzyme glycerol-3-phosphate acyltransferase esterifies an acyl-group to the sn-1 position of sn-glycerol 3-phosphate to form 1-acyl-sn-glycerol 3-phosphate (lysophosphatidic acid or LPA). The next three steps are localized to the endoplasmic reticulum membrane. The enzyme 1-acyl-sn-glycerol-3-phosphate acyltransferase converts LPA into phosphatidic acid (1,2-diacyl-sn-glycerol 3-phosphate) by esterifying an acyl-group to the sn-2 position of the glycerol backbone. Next, magnesium-dependent phosphatidate phosphatase catalyzes the conversion of phosphatidic acid into diacylglycerol. Last, the enzyme diacylglycerol O-acyltransferase synthesizes triacylglycerol from diacylglycerol and a fatty acyl-CoA.